763034.3 (emmamglass/ProbioticsAndWomensHealth): Cysteine and methionine metabolism
Organism: Bacteroides fluxus YIT 12057
23 reactions and 33 genes.
The model file names no subsystems; reactions are grouped by the subsystem or pathway that their identifiers have in BiGG, VMH, KEGG or MetaCyc, so a group may be only a fragment of its pathway.
The model names genes by KEGG entries, such as bun:Bun01g_06600. These are probably homologs, not this organism's own genes.

1. Serine Acetyltransferase (rxn27109_c), EC 2.3.1.30
   Acetyl-CoA + L-Serine ⇌ CoA + O-Acetyl-L-serine  (cytosol)
   Genes: bun:Bun01g_06600 or aji:C0Z10_05805

2. Cysteine Synthase (rxn32343_c), EC 2.5.1.47, 2.5.1.65
   H2S + O-Acetyl-L-serine → Acetate + L-Cysteine  (cytosol)
   Genes: pfla:Pflav_073950 or dtu:Dtur_0030 or bun:Bun01g_17830 or bun:Bun01g_06590

3. CGT (rxn34671_c), EC 2.6.1.1, 2.6.1.3
   Mercaptopyruvate + L-Glutamate ⇌ 2-Oxoglutarate + L-Cysteine  (cytosol)
   Genes: tta:Theth_1270 or bhl:Bache_2087 or bfr:BF0595

4. L-Cysteate:2-oxoglutarate aminotransferase (rxn33740_c), EC 2.6.1.1
   L-Cysteate + 2-Oxoglutarate ⇌ 3-Sulfopyruvate + L-Glutamate  (cytosol)
   Genes: tta:Theth_1270 or bhl:Bache_2087 or bfr:BF0595

5. 3-Sulfino-L-Alanine:2-Oxoglutarate Aminotransferase (rxn33295_c), EC 2.6.1.1
   3-Sulfinoalanine + 2-Oxoglutarate ⇌ 3-Sulfinopyruvate + L-Glutamate  (cytosol)
   Genes: tta:Theth_1270 or bhl:Bache_2087 or bfr:BF0595

6. (R)-2-hydroxyacid:NAD+ oxidoreductase (rxn04934_c), EC 1.1.1.272, 1.1.1.337
   (2R)-3-Sulfolactate + NAD ⇌ NADH + H+ + 3-Sulfopyruvate  (cytosol)
   Genes: bun:Bun01g_02910 or bun:Bun01g_01180

7. L-Cysteine Hydrogen-Sulfide-Lyase (Deaminating; Pyruvate-Forming) (rxn33352_c), EC 4.1.99.1, 4.4.1.1, 4.4.1.28
   H2O + L-Cysteine → NH3 + Pyruvate + H+ + H2S  (cytosol)
   Genes: mja:MJ_1025 or bun:Bun01g_16370

8. L-Cystine L-Cysteine-Lyase (Deaminating) (rxn01735_c), EC 4.4.1.1, 4.4.1.8
   L-Cystine + H2O ⇌ Thiocysteine + NH3 + Pyruvate  (cytosol)
   Genes: bun:Bun01g_16370

9. O-Acetyl-L-Homoserine:Hydrogen Sulfide S-(3-Amino-3-Carboxypropyl)Transferase (rxn35281_c), EC 2.5.1.49, 4.2.99.10
   H2S + O-Acetyl-L-homoserine → Homocysteine + Acetate  (cytosol)
   Genes: bis:DXK01_021635 or bun:Bun01g_20150

10. 5-Methyltetrahydrofolate:L-homocysteine S-methyltransferase (rxn35345_c), EC 2.1.1.13
   5-Methyltetrahydrofolate + Homocysteine ⇌ L-Methionine + Tetrahydrofolate  (cytosol)
   Genes: parc:CI960_12965 or daa:AKL17_2636 or bhl:Bache_3009

11. Methionine Adenosyltransferase (rxn28979_c), EC 2.5.1.6
   H2O + ATP + L-Methionine → Phosphate + PPi + S-Adenosyl-L-methionine + H+  (cytosol)
   Genes: bhf:C3V43_09225

12. DNA (cytosine-5-)-methyltransferase (rxn35283_c), EC 2.1.1.37
   DNA cytosine + S-Adenosyl-L-methionine ⇌ DNA 5-methylcytosine + S-Adenosyl-homocysteine + H+  (cytosol)
   Genes: dun:FDZ78_11650 or ank:AnaeK_3948 or amij:EQM06_00700 or esu:EUS_06770 or sht:KO02_16080

13. S-Adenosyl-L-homocysteine homocysteinylribohydrolase (rxn00143_c), EC 3.2.2.9
   H2O + S-Adenosyl-homocysteine ⇌ S-Ribosylhomocysteine + Adenine  (cytosol)
   Genes: bhl:Bache_1574 or bun:Bun01g_05550

14. S-Methyl-5'-Thioadenosine:Phosphate S-Methyl-5-Thio-Alpha-D-Ribosyl-Transferase (rxn01022_c), EC 2.4.2.28
   methylthioribose-1-phosphate + Adenine → 5-Methylthioadenosine + Phosphate  (cytosol)
   Genes: thef:E1B22_09150

15. 5'-methylthioadenosine nucleosidase (rxn30734_c), EC 3.2.2.16, 3.2.2.9
   H2O + 5-Methylthioadenosine ⇌ 5-Methylthio-D-ribose + Adenine  (cytosol)
   Genes: bhl:Bache_1574 or bun:Bun01g_05550

16. S-(5-deoxy-D-ribos-5-yl)-L-homocysteine homocysteine-lyase[(4S)-4,5-dihydroxypentan-2,3-dione-forming] (rxn14169_c), EC 4.4.1.21
   S-Ribosylhomocysteine → N-(3-Oxododecanoyl)homoserine lactone + Homocysteine  (cytosol)
   Genes: bun:Bun01g_05540

17. 5-Methyltetrahydropteroyltriglutamate---Homocysteine S-Methyltransferase (rxn35284_c), EC 2.1.1.14
   Homocysteine + 5-Methyltetrahydropteroyltri-L-glutamate → L-Methionine + Tetrahydropteroyltri-L-glutamate  (cytosol)
   Genes: bhf:C3V43_02590

18. L-Methionine methanethiol-lyase (deaminating) (rxn30731_c), EC 4.4.1.11
   H2O + L-Methionine → MTTL + NH3 + 2-Oxobutyrate  (cytosol)
   Genes: cbi:CLJ_B0032

19. L-methionine:oxidized-thioredoxin S-oxidoreductase (rxn06077_c), EC 1.8.4.13, 1.8.4.14
   H2O + L-Methionine + trdox ⇌ L-Methionine S-oxide + trdrd  (cytosol)
   Genes: bhf:C3V43_13840

20. L-Serine hydro-lyase (deaminating) (rxn00426_c), EC 4.3.1.17
   L-Serine ⇌ Dehydroalanine + H2O  (cytosol)
   Genes: bun:Bun01g_33120

21. Homoserine O-Succinyltransferase (rxn33981_c), EC 2.3.1.46
   Succinyl-CoA + L-Homoserine → O-Succinyl-L-homoserine + CoA  (cytosol)
   Genes: bun:Bun01g_13510

22. Acetyl-CoA:L-homoserine O-acetyltransferase (rxn01303_c), EC 2.3.1.31
   Acetyl-CoA + L-Homoserine → CoA + O-Acetyl-L-homoserine  (cytosol)
   Genes: bun:Bun01g_13510

23. Beta-cystathionase (rxn30634_c), EC 4.4.1.8
   (2R)-2-azaniumyl-4-{[(2R)-2-azaniumyl-2-carboxylatoethyl]sulfanyl}butanoate + H2O → NH3 + Pyruvate + Homocysteine  (cytosol)
   Genes: bun:Bun01g_16370

Genes: bun:Bun01g_06600, aji:C0Z10_05805, dun:FDZ78_11650, ank:AnaeK_3948, amij:EQM06_00700, esu:EUS_06770, sht:KO02_16080, bis:DXK01_021635, bun:Bun01g_20150, bhf:C3V43_09225, tta:Theth_1270, bhl:Bache_2087, bfr:BF0595, bun:Bun01g_33120, pfla:Pflav_073950, dtu:Dtur_0030, bun:Bun01g_17830, bun:Bun01g_06590, bun:Bun01g_05540, parc:CI960_12965, daa:AKL17_2636, bhl:Bache_3009, cbi:CLJ_B0032, bhf:C3V43_13840, thef:E1B22_09150, bhl:Bache_1574, bun:Bun01g_05550, bun:Bun01g_02910, bun:Bun01g_01180, bun:Bun01g_13510, mja:MJ_1025, bun:Bun01g_16370, bhf:C3V43_02590